Glutamate metabolism in Helicobacter pylori 26695
Subsystem of iIT341_20260219_9430 (ranaabarghout/kinGEMs), a genome-scale metabolic model of Helicobacter pylori 26695. It holds 4 reactions and 3 genes.
The model file names no subsystems; reactions are grouped by the subsystem or pathway that their identifiers have in BiGG, VMH, KEGG or MetaCyc, so a group may be only a fragment of its pathway.

- ATP + L-Glutamate + Ammonium → ADP + L-Glutamine + H+ + Phosphate in the cytosol. Glutamine synthetase (EC 6.3.1.2), encoded by HP0512. Rhea 16172, 16171; KEGG R00253; MetaNetX MNXR100024.
- L-Glutamine + H2O → L-Glutamate + Ammonium in the cytosol. Glutaminase (EC 6.3.5.2, 4.3.3.6, 6.3.5.5, 1.4.7.1, 6.3.5.4, 3.5.1.2, 6.3.4.2, 1.4.1.13, 3.5.1.38), no gene assigned. Rhea 15892, 15889; KEGG R00256; MetaNetX MNXR100030.
- L-Glutamate + H+ → 4-Aminobutanoate + CO2 in the cytosol. Glutamate Decarboxylase (EC 4.1.1.15), encoded by HP0422. Rhea 17787, 17785; KEGG R00261; MetaNetX MNXR95942.
- L-Glutamate + H2O + Nicotinamide adenine dinucleotide phosphate → 2-Oxoglutarate + H+ + Nicotinamide adenine dinucleotide phosphate - reduced + Ammonium in the cytosol. Glutamate dehydrogenase (NADP) (EC 1.4.1.13, 1.4.1.3, 1.4.1.4), encoded by HP0380. Rhea 11613, 11614; KEGG R00248; MetaNetX MNXR100086.